# Nitrogen cycle - Virgibacillus salarius
KEGG pathway vss01310
Organism: Virgibacillus salarius (Prokaryotes > Bacteria > Bacilli > Virgibacillus)
Genes are placed on KEGG's reference pathway by orthology. The organism may not use every step.
Only part of this genome's gene assignments is listed here.
Class: Pathway map

Reactions
  Nitrate => Nitrite. Nitrite + Acceptor + H2O <=> Nitrate + Reduced acceptor (R00798, EC 1.7.99.-). Catalysed by nitrate reductase gamma subunit: narI (PD280_17175).
  Nitrate => Nitrite. Nitrate + Hydroquinone <=> Nitrite + Quinone + H2O (R09497, EC 1.7.5.1). Catalysed by nitrate reductase gamma subunit: narI.
